Model Exported from COBRA Toolbox (emilpaulitz/PCM): MetaCyc:homocysteine and cysteine interconversion
Organism: Arabidopsis thaliana
3 reactions and 6 genes.

1. O-succinyl-L-homoserine succinate-lyase (adding cysteine) (R03260), EC 2.5.1.48
   Cysteine + O-Succinyl-L-homoserine ⇌ Cystathionine + Succinate  (chloroplast)
   Note: Imported from aragem model, gpr from Uniprot

2. L-cystathionine L-homocysteine-lyase (deaminating; pyruvate-forming) (R01286), EC 4.4.1.13
   H2O, water + Cystathionine → Ammonia + Pyruvate + Homocysteine  (chloroplast)
   Genes: lcl_JAAGAX010000005.1_prot_KAF2314744.1_3589

3. L-serine hydro-lyase (adding homocysteine; L-cystathionine-forming) (R01290), EC 4.2.1.22
   Serine + Homocysteine ⇌ H2O, water + Cystathionine  (chloroplast)
   Genes: GRMZM2G569855_T02.CDS or GRMZM2G155323_T02.CDS or GRMZM2G082185_T01.CDS or GRMZM2G569855_T01.CDS or GRMZM2G155323_T01.CDS
   Note: Evidence and GPR from Uniprot or BRENDA

Genes: lcl_JAAGAX010000005.1_prot_KAF2314744.1_3589, GRMZM2G569855_T02.CDS, GRMZM2G155323_T02.CDS, GRMZM2G082185_T01.CDS, GRMZM2G569855_T01.CDS, GRMZM2G155323_T01.CDS